Cardiolipin Biosynthesis CL(18:2(9Z,12Z)/18:4(6Z,9Z,12Z,15Z)/18:2(9Z,12Z)/22:6(4Z,7Z,10Z,13Z,16Z,19Z)) (SMP0217853)

Organism: Homo sapiens
Category: Metabolite Pathway / Metabolic

Summary:
Cardiolipin (CL) is an important component of the inner mitochondrial membrane where it constitutes about 20% of the total lipid composition. It is essential for the optimal function of numerous enzymes that are involved in mitochondrial energy metabolism (Wikipedia). Cardiolipin biosynthesis occurs mainly in the mitochondria, but there also exists an alternative synthesis route for CDP-diacylglycerol that takes place in the endoplasmic reticulum. This second route may supplement this pathway. All membrane-localized enzymes are coloured dark green in the image. First, dihydroxyacetone phosphate (or glycerone phosphate) from glycolysis is used by the cytosolic enzyme glycerol-3-phosphate dehydrogenase [NAD(+)] to synthesize sn-glycerol 3-phosphate. Second, the mitochondrial outer membrane enzyme glycerol-3-phosphate acyltransferase esterifies an acyl-group to the sn-1 position of sn-glycerol 3-phosphate to form 1-acyl-sn-glycerol 3-phosphate (lysophosphatidic acid or LPA). Third, the enzyme 1-acyl-sn-glycerol-3-phosphate acyltransferase converts LPA into phosphatidic acid (PA or 1,2-diacyl-sn-glycerol 3-phosphate) by esterifying an acyl-group to the sn-2 position of the glycerol backbone. PA is then transferred to the inner mitochondrial membrane to continue cardiolipin synthesis. Fourth, magnesium-dependent phosphatidate cytidylyltransferase catalyzes the conversion of PA into CDP-diacylglycerol. Fifth, CDP-diacylglycerol--glycerol-3-phosphate 3-phosphatidyltransferase synthesizes phosphatidylglycerophosphate (PGP). Sixth, phosphatidylglycerophosphatase and protein-tyrosine phosphatase dephosphorylates PGP to form phosphatidylglycerol (PG). Last, cardiolipin synthase catalyzes the synthesis of cardiolipin by transferring a phosphatidyl group from a second CDP-diacylglycerol to PG. It requires a divalent metal cation cofactor.

References:
PMID 16678169, PMID 21173190, PMID 22409430, PMID 18238778, PMID 24549054, PMID 7772607, PMID 14702039, PMID 17974005